Membrane Lipid Metabolism in an organism or community that the file does not name
Subsystem of SRR9206235.asm1 (Gibbons-Lab/2021_microbiome_course_data), a genome-scale metabolic model of an organism or community that the file does not name. It holds 27 reactions and 14 genes.
The model file names no subsystems; reactions are grouped by the subsystem or pathway that their identifiers have in BiGG, VMH, KEGG or MetaCyc, so a group may be only a fragment of its pathway.

1. Acetyl-CoA C-acyltransferase (decanoyl-CoA) (r) (ACACT5r), EC 2.3.1.9
   Acetyl-CoA + Decanoyl-CoA (n-C10:0CoA) <=> 3-Oxododecanoyl-CoA + CoA  (cytosol)

2. Acetyl-CoA carboxylase (ACCOAC), EC 6.4.1.2
   Acetyl-CoA + ATP + Bicarbonate => ADP + H+ + Malonyl CoA + Phosphate  (cytosol)
   Genes: k141_16_93 or k141_59_17 or k141_59_18 or k141_84_70 or k141_84_71 or (k141_16_93 and k141_84_71) or (k141_59_16 and k141_84_70) or (k141_59_17 and k141_84_71) or (k141_59_18 and k141_84_71) or (k141_76_239 and k141_84_70) or (k141_84_70 and k141_84_71) or (k141_84_70 and k141_84_72) or (k141_76_239 and k141_84_70 and k141_84_72)

3. Malonyl-CoA-ACP transacylase (MCOATA), EC 2.3.1.-, 2.3.1.0, 2.3.1.39, 2.3.1.85, 2.3.1.86
   Acyl carrier protein + Malonyl CoA <=> CoA + Malonyl-[acyl-carrier protein]  (cytosol)
   Genes: k141_80_19 or (k141_17_17 and k141_80_19)

4. Acyl-CoA dehydrogenase (hexanoyl-CoA) (ACOAD2f), EC 1.3.99.3
   FAD + Hexanoyl-CoA (n-C6:0CoA) <=> FADH2 + Trans-Hex-2-enoyl-CoA  (cytosol)
   Genes: k141_9_28

5. 3-hydroxyacyl-CoA dehydratase (3-hydroxyhexanoyl-CoA) (ECOAH2), EC 4.2.1.17, 4.2.1.74
   (S)-3-Hydroxyhexanoyl-CoA <=> H2O + Trans-Hex-2-enoyl-CoA  (cytosol)
   Genes: k141_48_52

6. Acyl-CoA dehydrogenase (octanoyl-CoA) (ACOAD3f), EC 1.3.3.6, 1.3.8.7, 1.3.8.8, 1.3.99.-, 1.3.99.3
   FAD + Octanoyl-CoA (n-C8:0CoA) <=> FADH2 + Trans-Oct-2-enoyl-CoA  (cytosol)
   Genes: k141_9_28

7. 3-hydroxyacyl-CoA dehydratase (3-hydroxyoctanoyl-CoA) (ECOAH3), EC 4.2.1.17, 4.2.1.74
   (S)-3-Hydroxyoctanoyl-CoA <=> H2O + Trans-Oct-2-enoyl-CoA  (cytosol)
   Genes: k141_48_52

8. Acyl-CoA dehydrogenase (decanoyl-CoA) (ACOAD4f), EC 1.3.99.3
   Decanoyl-CoA (n-C10:0CoA) + FAD <=> Trans-Dec-2-enoyl-CoA + FADH2  (cytosol)
   Genes: k141_9_28

9. 3-hydroxyacyl-CoA dehydratase (3-hydroxydecanoyl-CoA) (ECOAH4), EC 4.2.1.17, 4.2.1.74
   (S)-3-Hydroxydecanoyl-CoA <=> Trans-Dec-2-enoyl-CoA + H2O  (cytosol)
   Genes: k141_48_52

10. Acyl-CoA dehydrogenase (dodecanoyl-CoA) (ACOAD5f), EC 1.3.3.6, 1.3.8.7, 1.3.8.8, 1.3.99.-, 1.3.99.3
   Dodecanoyl-CoA (n-C12:0CoA) + FAD <=> Trans-Dodec-2-enoyl-CoA + FADH2  (cytosol)
   Genes: k141_9_28

11. 3-hydroxyacyl-CoA dehydratase (3-hydroxydodecanoyl-CoA) (ECOAH5), EC 4.2.1.17, 4.2.1.74
   (S)-3-Hydroxydodecanoyl-CoA <=> Trans-Dodec-2-enoyl-CoA + H2O  (cytosol)
   Genes: k141_48_52

12. Acyl-CoA dehydrogenase (tetradecanoyl-CoA) (ACOAD6f), EC 1.3.3.6, 1.3.8.7, 1.3.8.8, 1.3.8.9, 1.3.99.-, 1.3.99.3
   FAD + Tetradecanoyl-CoA (n-C14:0CoA) <=> FADH2 + Trans-Tetradec-2-enoyl-CoA  (cytosol)
   Genes: k141_9_28

13. 3-cis-2-trans-enoyl-CoA isomerase (CTECOAI6), EC 5.3.3.8
   Tetradecenoyl-CoA (n-C14:1CoA) <=> Trans-Tetradec-2-enoyl-CoA  (cytosol)
   Genes: k141_48_52

14. 3-hydroxyacyl-CoA dehydratase (3-hydroxytetradecanoyl-CoA) (ECOAH6), EC 4.2.1.17, 4.2.1.74
   (S)-3-Hydroxytetradecanoyl-CoA <=> H2O + Trans-Tetradec-2-enoyl-CoA  (cytosol)
   Genes: k141_48_52

15. Acyl-CoA dehydrogenase (hexadecanoyl-CoA) (ACOAD7f), EC 1.3.3.6, 1.3.8.7, 1.3.8.8, 1.3.8.9, 1.3.99.-, 1.3.99.3
   FAD + Palmitoyl-CoA (n-C16:0CoA) <=> FADH2 + Trans-Hexadec-2-enoyl-CoA  (cytosol)
   Genes: k141_9_28

16. 3-cis-2-trans-enoyl-CoA isomerase (CTECOAI7), EC 5.3.3.8
   Hexadecenoyl-CoA (n-C16:1CoA) <=> Trans-Hexadec-2-enoyl-CoA  (cytosol)
   Genes: k141_48_52

17. 3-hydroxyacyl-CoA dehydratase (3-hydroxyhexadecanoyl-CoA) (ECOAH7), EC 4.2.1.17, 4.2.1.74
   (S)-3-Hydroxyhexadecanoyl-CoA <=> H2O + Trans-Hexadec-2-enoyl-CoA  (cytosol)
   Genes: k141_48_52

18. Acyl-CoA dehydrogenase (octadecanoyl-CoA) (ACOAD8f)
   FAD + Stearoyl-CoA (n-C18:0CoA) <=> FADH2 + Trans-Octadec-2-enoyl-CoA  (cytosol)
   Genes: k141_9_28

19. 3-cis-2-trans-enoyl-CoA isomerase (CTECOAI8), EC 5.3.3.8
   Octadecenoyl-CoA (n-C18:1CoA) <=> Trans-Octadec-2-enoyl-CoA  (cytosol)
   Genes: k141_48_52

20. 3-hydroxyacyl-CoA dehydratase (3-hydroxyoctadecanoyl-CoA) (ECOAH8), EC 4.2.1.134, 4.2.1.17
   (S)-3-Hydroxyoctadecanoyl-CoA <=> H2O + Trans-Octadec-2-enoyl-CoA  (cytosol)
   Genes: k141_48_52

21. 3-hydroxyacyl-CoA dehydratase (3-hydroxybutanoyl-CoA) (ECOAH1), EC 4.2.1.150, 4.2.1.17, 4.2.1.55
   (S)-3-Hydroxybutanoyl-CoA <=> Crotonoyl-CoA + H2O  (cytosol)
   Genes: k141_48_52

22. Acyl-CoA dehydrogenase (butanoyl-CoA) (ACOAD1fr)
   Crotonoyl-CoA + FADH2 => Butanoyl-CoA + FAD  (cytosol)
   Genes: k141_9_26 or k141_9_27 or k141_9_28

23. Acetyl-CoA C-acyltransferase (butanoyl-CoA) (r) (ACACT2r), EC 2.3.1.16, 2.3.1.9
   Acetyl-CoA + Butanoyl-CoA <=> 3-Oxohexanoyl-CoA + CoA  (cytosol)

24. Acyl-CoA dehydrogenase (butanoyl-CoA) (ACOAD1f), EC 1.3.3.6, 1.3.8.1, 1.3.8.7, 1.3.99.-, 1.3.99.3
   Butanoyl-CoA + FAD => Crotonoyl-CoA + FADH2  (cytosol)
   Genes: k141_9_28

25. 3-hydroxyacyl-CoA dehydratase (3-hydroxypentanoyl-CoA) (VECOAH)
   3-Hydroxypentoyl-CoA <=> H2O + Pent-2-enoyl-CoA  (cytosol)
   Genes: k141_48_52

26. 3-hydroxyacyl-CoA dehydrogenase (3-oxooctadecanoyl-CoA), peroxisomal (HACD8), EC 1.1.1.35
   3-Oxooctadecanoyl-CoA + H+ + NADH <=> (S)-3-Hydroxyoctadecanoyl-CoA + NAD+  (cytosol)

27. 3-hydroxyacyl-CoA dehydrogenase (3-oxooctadecanoyl-CoA) (HACD8i), EC 1.1.1.35
   (S)-3-Hydroxyoctadecanoyl-CoA + NAD+ => 3-Oxooctadecanoyl-CoA + H+ + NADH  (cytosol)
   Genes: k141_48_52

Genes: k141_16_93, k141_59_17, k141_59_18, k141_84_70, k141_84_71, k141_59_16, k141_76_239, k141_84_72, k141_9_28, k141_9_26, k141_9_27, k141_48_52, k141_80_19, k141_17_17